One subsystem of B_producta (DriesClose/Validation-PaRMMoSaHN), a genome-scale metabolic model of an organism or community that the file does not name: 10 reactions and 9 genes.

- Glucose-1-phosphate <-> D-glucose-6-phosphate in the cytosol. alpha-D-Glucose 1-phosphate 1,6-phosphomutase (EC 5.4.2.2, 2.7.5.1), encoded by OCPOBL_10225 or OCPOBL_27565.
- Ribose 1-phosphate <-> ribose-5-phosphate in the cytosol. D-Ribose 1,5-phosphomutase (EC 5.4.2.7, 2.7.5.6), encoded by OCPOBL_01115 or OCPOBL_10225 or OCPOBL_11070 or OCPOBL_15870 or OCPOBL_27565.
- Glucose-1-phosphate + TTP <-> PPi + dTDPglucose in the cytosol. dTTP:alpha-D-glucose-1-phosphate thymidylyltransferase (EC 2.7.7.24), encoded by OCPOBL_05420.
- dTDPglucose -> H2O + dTDP-4-oxo-6-deoxy-D-glucose in the cytosol. dTDPglucose 4,6-hydro-lyase (EC 4.2.1.46), encoded by OCPOBL_05405.
- dTDP-4-oxo-6-deoxy-D-glucose <-> dTDP-4-oxo-L-rhamnose in the cytosol. dTDP-4-dehydro-6-deoxy-D-glucose 3,5-epimerase (EC 5.1.3.13), encoded by OCPOBL_01840.
- NADP + dTDP-rhamnose <-> H+ + NADPH + dTDP-4-oxo-L-rhamnose in the cytosol. dTDP-6-deoxy-L-mannose:NADP+ 4-oxidoreductase (EC 1.1.1.133), encoded by OCPOBL_05415.
- alpha-D-Hexose 1-phosphate <-> alpha-D-Hexose 6-phosphate in the cytosol. alpha-D-Hexose 1-phosphate 1,6-phosphomutase (EC 5.4.2.2, 2.7.5.1), encoded by OCPOBL_10225 or OCPOBL_27565.
- NADP + GDP-L-rhamnose <-> H+ + NADPH + GDP-4-oxo-L-rhamnose in the cytosol. dTDP-6-deoxy-L-mannose:NADP+ 4-oxidoreductase (EC 1.1.1.133), encoded by OCPOBL_05415.
- Glucose-1-phosphate <-> beta-D-Glucose 6-phosphate in the cytosol. alpha-D-glucose 1,6-phosphomutase (EC 5.4.2.2, 2.7.5.1), encoded by OCPOBL_10225 or OCPOBL_27565.
- Ribose 1-phosphate <-> alpha-D-Ribose 5-phosphate in the cytosol. D-Ribose 1,5-phosphomutase (EC 5.4.2.7, 2.7.5.6), encoded by OCPOBL_01115 or OCPOBL_10225 or OCPOBL_11070 or OCPOBL_15870 or OCPOBL_27565.

Genes: OCPOBL_10225, OCPOBL_27565, OCPOBL_01115, OCPOBL_11070, OCPOBL_15870, OCPOBL_05420, OCPOBL_05405, OCPOBL_01840, OCPOBL_05415

Subsystem: dTDP-L-rhamnose biosynthesis